universal_model_io (krotlkpt/D_glgC_FBA): Vitamin D
Organism: an organism or community that the file does not name
15 reactions.
The model file names no subsystems; reactions are grouped by the subsystem or pathway that their identifiers have in BiGG, VMH, KEGG or MetaCyc, so a group may be only a fragment of its pathway.

1. Previtamin D3 formation (PVD3)
   Cholesta-5,7-dien-3beta-ol -> Previtamin D3  (cytosol)

2. Vitamin D3 formation (VD3)
   Previtamin D3 -> Calciol; (+)-Vitamin D3  (cytosol)

3. Vitamin D3 25-hydroxylase (CYP2R1), EC 1.14.13.159
   H+ + NADPH + O2 + Calciol; (+)-Vitamin D3 -> 25-Hydroxyvitamin D3 + H2O + NADP+  (cytosol)

4. Lumisterol 3 formation (LS3)
   Previtamin D3 -> Lumisterol 3  (cytosol)

5. Tachysterol 3 formation (TS3)
   Previtamin D3 -> Tachysterol 3  (cytosol)

6. Vitamin D-25-hydroxylase (D2) (VITD2Hm)
   H+ + NADPH + O2 + Vitamin D2; ergocalciferol -> 25-Hydroxyvitamin D2 + H2O + NADP+  (mitochondrion)

7. 24R-Vitamin D-25-hydroxylase (D2) (24_25VITD2Hm)
   25-Hydroxyvitamin D2 + H+ + NADPH + O2 -> 24R,25-Dihyoxyvitamin D2 + H2O + NADP+  (mitochondrion)

8. 1-alpha-Vitamin D-24,25-hydroxylase (D2) (1a_24_25VITD2Hm)
   24R,25-Dihyoxyvitamin D2 + H+ + NADPH + O2 -> 1-alpha,24R,25-Trihydroxyvitamin D2 + H2O + NADP+  (mitochondrion)

9. 1-alpha-Vitamin D-25-hydroxylase (D2) (25VITD2Hm)
   25-Hydroxyvitamin D2 + H+ + NADPH + O2 -> 1-alpha,25-Dihydroxyvitamin D2 + H2O + NADP+  (mitochondrion)

10. 1-alpha,24R,25-Vitamin D-hydroxylase (D2) (1a_25VITD2Hm)
   1-alpha,25-Dihydroxyvitamin D2 + H+ + NADPH + O2 -> 1-alpha,24R,25-Trihydroxyvitamin D2 + H2O + NADP+  (mitochondrion)

11. Vitamin D-25-hydroxylase (D3) (VITD3Hm), EC 1.14.13.159
   H+ + NADPH + O2 + Calciol; (+)-Vitamin D3 -> 25-Hydroxyvitamin D3 + H2O + NADP+  (mitochondrion)

12. 24R-Vitamin D-25-hydroxylase (D3) (24_25VITD3Hm), EC 1.14.13.126
   25-Hydroxyvitamin D3 + H+ + NADPH + O2 -> 24R,25-Dihydroxyvitamin D3 + H2O + NADP+  (mitochondrion)

13. 1-alpha-Vitamin D-24,25-hydroxylase (D3) (1a_24_25VITD3Hm)
   24R,25-Dihydroxyvitamin D3 + H+ + NADPH + O2 -> 1-alpha,24R,25-Trihydroxyvitamin D3 + H2O + NADP+  (mitochondrion)

14. 1-alpha-Vitamin D-25-hydroxylase (D3) (25VITD3Hm)
   25-Hydroxyvitamin D3 + H+ + NADPH + O2 -> 1-alpha,25-Dihydroxyvitamin D3 + H2O + NADP+  (mitochondrion)

15. 1-alpha,24R,25-Vitamin D-hydroxylase (D3) (1a_25VITD3Hm)
   1-alpha,25-Dihydroxyvitamin D3 + H+ + NADPH + O2 -> 1-alpha,24R,25-Trihydroxyvitamin D3 + H2O + NADP+  (mitochondrion)